# Cardiolipin Biosynthesis CL(a-13:0/i-22:0/i-21:0/i-14:0) (SMP0048754, PW049662)

Organism: Homo sapiens
Category: Disease

## Summary
Cardiolipin (CL) is an important component of the inner mitochondrial membrane where it constitutes about 20% of the total lipid composition. It is essential for the optimal function of numerous enzymes that are involved in mitochondrial energy metabolism. (Wikipedia) Cardiolipin biosynthesis occurs mainly in the mitochondria, but there also exists an alternative synthesis route for CDP-diacylglycerol that takes place in the endoplasmic reticulum. This second route may supplement this pathway. All membrane-localized enzymes are coloured dark green in the image. First, dihydroxyacetone phosphate (or glycerone phosphate) from glycolysis is used by the cytosolic enzyme glycerol-3-phosphate dehydrogenase [NAD(+)] to synthesize sn-glycerol 3-phosphate. Second, the mitochondrial outer membrane enzyme glycerol-3-phosphate acyltransferase esterifies an acyl-group to the sn-1 position of sn-glycerol 3-phosphate to form 1-acyl-sn-glycerol 3-phosphate (lysophosphatidic acid or LPA). Third, the enzyme 1-acyl-sn-glycerol-3-phosphate acyltransferase converts LPA into phosphatidic acid (PA or 1,2-diacyl-sn-glycerol 3-phosphate) by esterifying an acyl-group to the sn-2 position of the glycerol backbone. PA is then transferred to the inner mitochondrial membrane to continue cardiolipin synthesis. Fourth, magnesium-dependent phosphatidate cytidylyltransferase catalyzes the conversion of PA into CDP-diacylglycerol. Fifth, CDP-diacylglycerol--glycerol-3-phosphate 3-phosphatidyltransferase synthesizes phosphatidylglycerophosphate (PGP). Sixth, phosphatidylglycerophosphatase and protein-tyrosine phosphatase dephosphorylates PGP to form phosphatidylglycerol (PG). Last, cardiolipin synthase catalyzes the synthesis of cardiolipin by transferring a phosphatidyl group from a second CDP-diacylglycerol to PG. It requires a divalent metal cation cofactor. Newly synthesized cardiolipins undergo remodeling, a process carried out by the enzyme tafazzin. A mutated tafazzin gene disrupts this post-synthetic remodeling and causes Barth syndrome (BTHS), an X-linked human disease (PMID: 16973164). BTHS patients seem to lack acyl specificity and consequently, many potential cardiolipin species can exist (PMID: 16226238).

## Reactions
1. NADH + Dihydroxyacetone phosphate + Hydrogen Ion => NAD + Glycerol 3-phosphate; enzyme: Glycerol-3-phosphate dehydrogenase [NAD(+)], cytoplasmic (GPD1)
2. Anteisotridecanoyl-CoA + Glycerol 3-phosphate => Coenzyme A + LPA(a-13:0/0:0); enzyme: Glycerol-3-phosphate acyltransferase 1, mitochondrial (GPAM)
3. LPA(a-13:0/0:0) + Isodocosanoyl-CoA => Coenzyme A + PA(a-13:0/i-22:0); enzyme: 1-acyl-sn-glycerol-3-phosphate acyltransferase epsilon (AGPAT5)
4. Cytidine triphosphate + PA(a-13:0/i-22:0) => CDP-DG(a-13:0/i-22:0) + Pyrophosphate; enzyme: Phosphatidate cytidylyltransferase 2 (CDS2); EC 2.7.7.41
5. CDP-DG(a-13:0/i-22:0) + Glycerol 3-phosphate => PGP(a-13:0/i-22:0) + Cytidine monophosphate; enzyme: CDP-diacylglycerol--glycerol-3-phosphate 3-phosphatidyltransferase, mitochondrial (PGS1); EC 2.7.8.5
6. PGP(a-13:0/i-22:0) + Water => PG(a-13:0/i-22:0) + Phosphate; enzyme: Phosphatidylglycerophosphatase and protein-tyrosine phosphatase 1 (PTPMT1)
7. CDP-DG(i-21:0/i-14:0) + PG(a-13:0/i-22:0) => Cytidine monophosphate + CL(a-13:0/i-22:0/i-21:0/i-14:0); enzyme: Cardiolipin synthase (CRLS1)

## Linked pathways
Glycolysis via Dihydroxyacetone phosphate

## Proteins
Phosphatidate cytidylyltransferase 2 (CDS2, O95674); Cardiolipin synthase (CRLS1, Q9UJA2); CDP-diacylglycerol--glycerol-3-phosphate 3-phosphatidyltransferase, mitochondrial (PGS1, Q32NB8); Glycerol-3-phosphate acyltransferase 1, mitochondrial (GPAM, Q9HCL2); Glycerol-3-phosphate dehydrogenase [NAD(+)], cytoplasmic (GPD1, P21695); Phosphatidylglycerophosphatase and protein-tyrosine phosphatase 1 (PTPMT1, Q8WUK0); 1-acyl-sn-glycerol-3-phosphate acyltransferase epsilon (AGPAT5, Q9NUQ2)

## Metabolites
Anteisotridecanoyl-CoA; CDP-DG(a-13:0/i-22:0); CDP-DG(i-21:0/i-14:0); CL(a-13:0/i-22:0/i-21:0/i-14:0); Coenzyme A; Cytidine monophosphate; Cytidine triphosphate; Dihydroxyacetone phosphate; Glycerol 3-phosphate; Hydrogen Ion; Isodocosanoyl-CoA; LPA(a-13:0/0:0); NAD; NADH; PA(a-13:0/i-22:0); PG(a-13:0/i-22:0); PGP(a-13:0/i-22:0); Phosphate; Pyrophosphate; Water

## References
PMID 16678169, PMID 21173190, PMID 22409430, PMID 18238778, PMID 16460752, PMID 24549054, PMID 7772607, PMID 14702039, PMID 17974005